Pyrimidine metabolism (De novo) in Acinetobacter baumannii strain 470.1294
Subsystem of iCN718 strain model 470.1294, a genome-scale metabolic model of Acinetobacter baumannii strain 470.1294. It holds 8 reactions and 7 genes.

- L-Aspartate + Carbamoyl phosphate <-> N-Carbamoyl-L-aspartate + H+ + Phosphate in the cytosol. Aspartate carbamoyltransferase (EC 2.1.3.2), encoded by ABAYE2578.
- N-Carbamoyl-L-aspartate <-> (S)-Dihydroorotate + H2O + H+ in the cytosol. DHR_1, encoded by ABAYE0128.
- (S)-Dihydroorotate + Ubiquinone-8 -> Orotate C5H3N2O4 + Ubiquinol-8 in the cytosol. Dihydoorotic acid dehydrogenase (quinone8), encoded by ABAYE1278.
- Orotidine 5'-phosphate + Diphosphate <-> Orotate C5H3N2O4 + 5-Phospho-alpha-D-ribose 1-diphosphate in the cytosol. Orotate phosphoribosyltransferase (EC 2.4.2.10), encoded by ABAYE0144.
- (S)-Dihydroorotate + Menaquinone 8 -> Menaquinol 8 + Orotate C5H3N2O4 in the cytosol. Dihydroorotic acid (menaquinone-8), encoded by ABAYE1278.
- H+ + Orotidine 5'-phosphate -> CO2 + UMP C9H11N2O9P in the cytosol. Orotidine-5'-phosphate decarboxylase (EC 4.1.1.23), encoded by ABAYE2058.
- ATP C10H12N5O13P3 + UDP C9H11N2O12P2 <-> ADP C10H12N5O10P2 + UTP C9H11N2O15P3 in the cytosol. Nucleoside-diphosphate kinase (ATP:UDP) (EC 2.7.4.6), encoded by ABAYE3267.
- ATP C10H12N5O13P3 + Ammonium + UTP C9H11N2O15P3 -> ADP C10H12N5O10P2 + CTP C9H12N3O14P3 + 2 H+ + Phosphate in the cytosol. CTP synthase  NH3 (EC 6.3.4.2), encoded by pyrG.

Genes: ABAYE2578, ABAYE1278, ABAYE0144, ABAYE2058, ABAYE3267, pyrG, ABAYE0128